Tryptophan metabolism in Leptospira interrogans
Subsystem of 173.210 (emmamglass/PATHGENN), a genome-scale metabolic model of Leptospira interrogans. It holds 10 reactions and 12 genes.
The model file names no subsystems; reactions are grouped by the subsystem or pathway that their identifiers have in BiGG, VMH, KEGG or MetaCyc, so a group may be only a fragment of its pathway.
The model names genes by KEGG entries, such as lagg:B0E33_10030. These are probably homologs, not this organism's own genes.

reaction | equation | compartment | EC | gene rule | PMID
Indole Acetamide Hydrolase | Indole-3-acetamide + H2O → Indoleacetate + NH3 | cytosol | 3.5.1.4 | lagg:B0E33_10030 or gsk:KN400_2489 or lil:LA_1333 or fbt:D770_25305 | -
Indole-3-acetaldehyde:NAD+ oxidoreductase | Indoleacetaldehyde + H2O + NAD ⇌ NADH + 2 H+ + Indoleacetate | cytosol | 1.2.1.3 | sld:T261_0279 or lil:LA_0869 | -
2-Oxoadipate Dehydrogenase Complex | 2-Oxoadipate + NAD + CoA ⇌ NADH + CO2 + Glutaryl-CoA | cytosol | 1.2.4.2, 1.8.1.4, 2.3.1.61 | lil:LA_1224 | -
Tryptamine:Oxygen Oxidoreductase(Deaminating) | Tryptamine + H2O + O2 → NH3 + H2O2 + Indoleacetaldehyde | cytosol | 1.4.3.22, 1.4.3.4, 1.4.3.6 | cthe:Chro_2389 or grs:C7S20_17155 | -
Serotonin Oxidase | Serotonin + H2O + O2 → NH3 + H2O2 + 5-Hydroxyindoleacetaldehyde | cytosol | 1.4.3.4 | cthe:Chro_2389 or grs:C7S20_17155 | -
5-Hydroxyindoleacetaldehyde:NAD+ oxidoreductase | 5-Hydroxyindoleacetaldehyde + H2O + NAD ⇌ 5-Hydroxyindoleacetate + NADH + 2 H+ | cytosol | 1.2.1.3 | sld:T261_0279 or lil:LA_0869 | -
3-Hydroxykynurenamine:Oxygen Oxidoreductase(Deaminating)(Flavin-Containing) | 3-Hydroxykynurenamine + O2 → Quinoline-4,8-diol + NH3 + H2O2 | cytosol | 1.4.3.4 | cthe:Chro_2389 or grs:C7S20_17155 | -
5-Hydroxykynurenamine:Oxygen Oxidoreductase(Deaminating)(Flavin-Containing) | 5-Hydroxykynurenamine + O2 → Quinoline-4,6-diol + NH3 + H2O2 | cytosol | 1.4.3.4 | cthe:Chro_2389 or grs:C7S20_17155 | -
2-Amino-3-carboxymuconate semialdehyde carboxy-lyase | 2-Amino-3-carboxymuconate semialdehyde + H+ → 2-Aminomuconate semialdehyde + CO2 | cytosol | 4.1.1.45 | bmd:BMD_3577 | -
Hydorogen-peroxide:hydrogen-peroxide oxidoreductase | 2 3-Hydroxyanthranilate + 4 O2 → 2 O2- + Cinnavalininate + 2 H2O2 + 2 H+ | cytosol | 1.11.1.21, 1.11.1.6 | lil:LA_1859 or sauo:BV401_39280 | -

Genes: lagg:B0E33_10030, gsk:KN400_2489, lil:LA_1333, fbt:D770_25305, lil:LA_1224, sld:T261_0279, lil:LA_0869, cthe:Chro_2389, grs:C7S20_17155, bmd:BMD_3577, lil:LA_1859, sauo:BV401_39280